Pathway: Metabolic pathways - Lawsonia intracellularis PHE/MN1-00 (part 4 of 4)
KEGG pathway lip01100
Organism: Lawsonia intracellularis PHE/MN1-00 (Prokaryotes > Bacteria > Thermodesulfobacteriota > Lawsonia)
Projected from a reference pathway through KEGG orthologs, so not all of it need apply to this organism.

Further reactions:
* 5'-Methylthioadenosine <=> 5'-S-Methyl-5'-thioinosine. 5'-Methylthioadenosine + H2O <=> 5'-S-Methyl-5'-thioinosine + Ammonia (R09660, EC 3.5.4.31). Catalysed by 5-methylthioadenosine/S-adenosylhomocysteine deaminase: LI0478.
* GTP <=> Guanosine 3'-diphosphate 5'-triphosphate. ATP + GTP <=> AMP + Guanosine 3'-diphosphate 5'-triphosphate (R00429, EC 2.7.6.5). Catalysed by GTP diphosphokinase / guanosine-3',5'-bis(diphosphate) 3'-diphosphatase: relA (LI0170).
* Guanosine 3',5'-bis(diphosphate) <=> GDP. Guanosine 3',5'-bis(diphosphate) + H2O <=> GDP + Diphosphate (R00336, EC 3.1.7.2). Catalysed by GTP diphosphokinase / guanosine-3',5'-bis(diphosphate) 3'-diphosphatase: relA.
* GDP <=> GTP. GTP + Pyruvate <=> GDP + Phosphoenolpyruvate (R00430, EC 2.7.1.40). Catalysed by pyruvate kinase: pykF.
* GTP <=> 3',5'-Cyclic GMP. GTP <=> 3',5'-Cyclic GMP + Diphosphate (R00434, EC 4.6.1.1). Catalysed by adenylate cyclase: LI1110.
* Xanthosine 5'-phosphate <=> Xanthosine. Xanthosine 5'-phosphate + H2O <=> Xanthosine + Orthophosphate (R02719, EC 3.1.3.5). Catalysed by 5'/3'-nucleotidase: surE; 5'-nucleotidase / UDP-sugar diphosphatase: LI1171.
* dGTP <=> dGMP. dGTP + H2O <=> dGMP + Diphosphate (R01855, EC 3.6.1.-). Catalysed by XTP/dITP diphosphohydrolase: LI0679.
* Deoxyguanosine <=> dGMP. dGMP + H2O <=> Deoxyguanosine + Orthophosphate (R01968, EC 3.1.3.5). Catalysed by 5'/3'-nucleotidase: surE; 5'-nucleotidase / UDP-sugar diphosphatase: LI1171.
* Folinic acid <=> 5,10-Methenyltetrahydrofolate. ATP + Folinic acid + H+ <=> ADP + Orthophosphate + 5,10-Methenyltetrahydrofolate (R02301, EC 6.3.3.2). Catalysed by 5-formyltetrahydrofolate cyclo-ligase: LI0770.
* Tetrahydrofolate <=> 10-Formyltetrahydrofolate. L-Methionyl-tRNA + 10-Formyltetrahydrofolate <=> Tetrahydrofolate + N-Formylmethionyl-tRNA (R03940, EC 2.1.2.9). Catalysed by methionyl-tRNA formyltransferase: fmt (LI0766).
* Tetrahydrofolate <=> 5,10-Methenyltetrahydrofolate. 5'-Phosphoribosylglycinamide + 5,10-Methenyltetrahydrofolate + H2O <=> 5'-Phosphoribosyl-N-formylglycinamide + Tetrahydrofolate (R04326, EC 2.1.2.2). Catalysed by phosphoribosylglycinamide formyltransferase 1: purN.
* Adenylyl sulfate <=> P1,P4-Bis(5'-adenosyl)tetraphosphate. Adenylyl sulfate + ATP <=> Sulfate + P1,P4-Bis(5'-adenosyl)tetraphosphate (R01618, EC 2.7.7.53). Catalysed by ATP adenylyltransferase: LI0237.
* AMP <=> Adenosine. ATP + Adenosine <=> ADP + AMP (R00185, EC 2.7.1.20). Catalysed by adenosine kinase: fruK (LI0780).
* Adenosine <=> Adenine. Adenosine + Orthophosphate <=> Adenine + alpha-D-Ribose 1-phosphate (R01561, EC 2.4.2.1). Catalysed by purine-nucleoside/S-methyl-5'-thioadenosine phosphorylase / adenosine deaminase: LI0769.
* P1,P4-Bis(5'-adenosyl)tetraphosphate <=> ADP. ADP + ATP <=> Orthophosphate + P1,P4-Bis(5'-adenosyl)tetraphosphate (R00126, EC 2.7.7.53). Catalysed by ATP adenylyltransferase: LI0237.
* ATP <=> 3',5'-Cyclic AMP. ATP <=> 3',5'-Cyclic AMP + Diphosphate (R00089, EC 4.6.1.1). Catalysed by adenylate cyclase: LI1110.
* 3',5'-Cyclic AMP <=> AMP. 3',5'-Cyclic AMP + H2O <=> AMP (R00191, EC 3.1.4.53). Catalysed by 3',5'-cyclic-AMP phosphodiesterase: icc (LI0075).
* dATP <=> dADP. dATP + Pyruvate <=> dADP + Phosphoenolpyruvate (R01138, EC 2.7.1.40). Catalysed by pyruvate kinase: pykF.
* dADP <=> dAMP. ATP + dAMP <=> ADP + dADP (R01547, EC 2.7.4.3). Catalysed by adenylate kinase: LI0317.
* dAMP <=> Deoxyadenosine. dAMP + H2O <=> Deoxyadenosine + Orthophosphate (R02088, EC 3.1.3.5). Catalysed by 5'/3'-nucleotidase: surE; 5'-nucleotidase / UDP-sugar diphosphatase: LI1171.
* Dimethylallyl diphosphate <=> tRNA containing 6-isopentenyladenosine. Dimethylallyl diphosphate + tRNA adenine <=> Diphosphate + tRNA containing 6-isopentenyladenosine (R01122, EC 2.5.1.75). Catalysed by tRNA dimethylallyltransferase: miaA (LI0281).
* D-Fructose 1-phosphate <=> Glycerone phosphate. D-Fructose 1-phosphate <=> Glycerone phosphate + D-Glyceraldehyde (R02568, EC 4.1.2.13). Catalysed by fructose-bisphosphate aldolase, class II: fba.
* beta-D-Glucose <=> beta-D-Glucose 6-phosphate. ATP + beta-D-Glucose <=> ADP + beta-D-Glucose 6-phosphate (R01600, EC 2.7.1.2). Catalysed by glucokinase: glk.
* CTP <=> CMP. CTP + H2O <=> CMP + Diphosphate (R00515, EC 3.6.1.-). Catalysed by nucleoside triphosphate pyrophosphatase: maf (LI0702).
* CMP <=> Cytidine. CMP + H2O <=> Cytidine + Orthophosphate (R00511, EC 3.1.3.5). Catalysed by 5'/3'-nucleotidase: surE; 5'-nucleotidase / UDP-sugar diphosphatase: LI1171.
* CDP <=> CMP. ATP + CMP <=> ADP + CDP (R00512, EC 2.7.4.25). Catalysed by CMP/dCMP kinase: cmk (LI0910).
* dUDP <=> dUMP. ATP + dUMP <=> ADP + dUDP (R02098, EC 2.7.4.9). Catalysed by dTMP kinase: tmk.
* L-Serine <=> 5,10-Methylenetetrahydromethanopterin. L-Serine + 5,6,7,8-Tetrahydromethanopterin <=> 5,10-Methylenetetrahydromethanopterin + Glycine + H2O (R09099, EC 2.1.2.1). Catalysed by glycine hydroxymethyltransferase: glyA.
* Hydroxyproline <=> L-1-Pyrroline-3-hydroxy-5-carboxylate. Hydroxyproline + NAD+ <=> L-1-Pyrroline-3-hydroxy-5-carboxylate + NADH + H+ (R03291, EC 1.5.1.2). Catalysed by pyrroline-5-carboxylate reductase: proC.
* Hydroxyproline <=> L-1-Pyrroline-3-hydroxy-5-carboxylate. Hydroxyproline + NADP+ <=> L-1-Pyrroline-3-hydroxy-5-carboxylate + NADPH + H+ (R03293, EC 1.5.1.2). Catalysed by pyrroline-5-carboxylate reductase: proC.
* alpha-D-Ribose 1-phosphate <=> D-Ribose 5-phosphate (R01057, EC 5.4.2.2). Catalysed by phosphomannomutase / phosphoglucomutase: LI0674.
* UMP <=> UTP. UTP + H2O <=> UMP + Diphosphate (R00662, EC 3.6.1.-). Catalysed by nucleoside triphosphate pyrophosphatase: maf.
* UMP <=> Uridine. UMP + H2O <=> Uridine + Orthophosphate (R00963, EC 3.1.3.5). Catalysed by 5'/3'-nucleotidase: surE; 5'-nucleotidase / UDP-sugar diphosphatase: LI1171.
* UMP <=> Uracil. UMP + Diphosphate <=> Uracil + 5-Phospho-alpha-D-ribose 1-diphosphate (R00966, EC 2.4.2.9). Catalysed by pyrimidine operon attenuation protein / uracil phosphoribosyltransferase: upp (LI0015).
* Riboflavin <=> FMN. FMN + H2O <=> Riboflavin + Orthophosphate (R00548, EC 3.1.3.2). Catalysed by 4-phytase / acid phosphatase: LI0436, LI0438.
* Thiamin diphosphate <=> Thiamin triphosphate. Thiamin diphosphate + ADP <=> Thiamin triphosphate + AMP (R11319, EC 2.7.4.3). Catalysed by adenylate kinase: LI0317.
* 2-Polyprenyl-6-methoxy-1,4-benzoquinone <=> 2-Polyprenyl-3-methyl-6-methoxy-1,4-benzoquinone. 2-Polyprenyl-6-methoxy-1,4-benzoquinone + S-Adenosyl-L-methionine <=> 2-Polyprenyl-3-methyl-6-methoxy-1,4-benzoquinone + S-Adenosyl-L-homocysteine (R08774). Catalysed by demethylmenaquinone methyltransferase / 2-methoxy-6-polyprenyl-1,4-benzoquinol methylase: ubiE.
* Links Ubiquinol and Ubiquinone. 2 Ubiquinol + Oxygen + 4 H+ <=> 2 Ubiquinone + 2 H2O + 4 H+ (R11325, EC 7.1.1.7). Catalysed by cytochrome bd ubiquinol oxidase subunit I: cyoB (LI0275); cytochrome bd ubiquinol oxidase subunit II: cyoA (LI0276).
* meso-2,6-Diaminoheptanedioate <=> UDP-N-acetylmuramoyl-L-alanyl-gamma-D-glutamyl-meso-2,6-diaminopimelate. ATP + UDP-N-acetylmuramoyl-L-alanyl-D-glutamate + meso-2,6-Diaminoheptanedioate <=> ADP + Orthophosphate + UDP-N-acetylmuramoyl-L-alanyl-gamma-D-glutamyl-meso-2,6-diaminopimelate (R02788, EC 6.3.2.13). Catalysed by UDP-N-acetylmuramoyl-L-alanyl-D-glutamate--2,6-diaminopimelate ligase: murE (LI1099).
* UDP-N-acetylmuramoyl-L-alanyl-gamma-D-glutamyl-meso-2,6-diaminopimelate <=> UDP-N-acetylmuramoyl-L-alanyl-D-glutamyl-6-carboxy-L-lysyl-D-alanyl-D-alanine. ATP + UDP-N-acetylmuramoyl-L-alanyl-gamma-D-glutamyl-meso-2,6-diaminopimelate + D-Alanyl-D-alanine <=> ADP + Orthophosphate + UDP-N-acetylmuramoyl-L-alanyl-D-glutamyl-6-carboxy-L-lysyl-D-alanyl-D-alanine (R04617, EC 6.3.2.10). Catalysed by UDP-N-acetylmuramoyl-tripeptide--D-alanyl-D-alanine ligase: murF (LI1100).
* UDP-N-acetylmuramoyl-L-alanyl-D-glutamyl-6-carboxy-L-lysyl-D-alanyl-D-alanine <=> Undecaprenyl-diphospho-N-acetylmuramoyl-L-alanyl-D-glutamyl-meso-2,6-diaminopimeloyl-D-alanyl-D-alanine. UDP-N-acetylmuramoyl-L-alanyl-D-glutamyl-6-carboxy-L-lysyl-D-alanyl-D-alanine + di-trans,poly-cis-Undecaprenyl phosphate <=> UMP + Undecaprenyl-diphospho-N-acetylmuramoyl-L-alanyl-D-glutamyl-meso-2,6-diaminopimeloyl-D-alanyl-D-alanine (R05630, EC 2.7.8.13). Catalysed by phospho-N-acetylmuramoyl-pentapeptide-transferase: mraY (LI1101).
* Undecaprenyl-diphospho-N-acetylmuramoyl-L-alanyl-D-glutamyl-meso-2,6-diaminopimeloyl-D-alanyl-D-alanine <=> Undecaprenyl-diphospho-N-acetylmuramoyl-(N-acetylglucosamine)-L-alanyl-D-glutamyl-meso-2,6-diaminopimeloyl-D-alanyl-D-alanine. Undecaprenyl-diphospho-N-acetylmuramoyl-L-alanyl-D-glutamyl-meso-2,6-diaminopimeloyl-D-alanyl-D-alanine + UDP-N-acetyl-alpha-D-glucosamine <=> Undecaprenyl-diphospho-N-acetylmuramoyl-(N-acetylglucosamine)-L-alanyl-D-glutamyl-meso-2,6-diaminopimeloyl-D-alanyl-D-alanine + UDP (R05032, EC 2.4.1.227). Catalysed by UDP-N-acetylglucosamine--N-acetylmuramyl-(pentapeptide) pyrophosphoryl-undecaprenol N-acetylglucosamine transferase: murG (LI1104).
* L-Formylkynurenine <=> Formylanthranilate. L-Formylkynurenine + H2O <=> Formylanthranilate + L-Alanine (R03936, EC 3.7.1.3). Catalysed by kynureninase: LI0415.
* Anthranilate <=> L-Kynurenine. L-Kynurenine + H2O <=> Anthranilate + L-Alanine (R00987, EC 3.7.1.3). Catalysed by kynureninase: LI0415.
* 3-Hydroxyanthranilate <=> Cinnavalininate. 2 3-Hydroxyanthranilate + 4 Oxygen <=> Cinnavalininate + 2 Superoxide + 2 Hydrogen peroxide + 2 H+ (R02670, EC 1.11.1.6). Catalysed by catalase: katE (LI0842).
* Nicotinate D-ribonucleotide <=> Nicotinate D-ribonucleoside. Nicotinate D-ribonucleotide + H2O <=> Nicotinate D-ribonucleoside + Orthophosphate (R03346, EC 3.1.3.5). Catalysed by 5'/3'-nucleotidase: surE; 5'-nucleotidase / UDP-sugar diphosphatase: LI1171.
* NAD+ <=> NADP+. ATP + NAD+ <=> ADP + NADP+ (R00104, EC 2.7.1.23). Catalysed by NAD+ kinase: yfjB (LI1009).
* dGDP <=> dGTP. dGTP + Pyruvate <=> dGDP + Phosphoenolpyruvate (R01858, EC 2.7.1.40). Catalysed by pyruvate kinase: pykF.
* dGDP <=> dGMP. ATP + dGMP <=> ADP + dGDP (R02090, EC 2.7.4.8). Catalysed by guanylate kinase: gmk.
* dCDP <=> dCMP. ATP + dCMP <=> ADP + dCDP (R01665, EC 2.7.4.25). Catalysed by CMP/dCMP kinase: cmk.
* L-Alanine <=> D-Alanine (R00401, EC 5.1.1.1). Catalysed by alanine racemase: alr (LI0034).
* Indole <=> L-Tryptophan. L-Serine + Indole <=> L-Tryptophan + H2O (R00674, EC 4.2.1.20). Catalysed by tryptophan synthase alpha chain: trpA; tryptophan synthase beta chain: trpB.
* dTTP <=> dTMP. dTTP + H2O <=> dTMP + Diphosphate (R11323, EC 3.6.1.-). Catalysed by nucleoside triphosphate pyrophosphatase: maf.
* Thymidine <=> dTMP. dTMP + H2O <=> Thymidine + Orthophosphate (R01569, EC 3.1.3.5). Catalysed by 5'/3'-nucleotidase: surE; 5'-nucleotidase / UDP-sugar diphosphatase: LI1171.
* 7,8-Diaminononanoate <=> 8-Amino-7-(carboxyamino)nonanoate. 7,8-Diaminononanoate + CO2 <=> 8-Amino-7-(carboxyamino)nonanoate (R12933, EC 6.3.3.3). Catalysed by dethiobiotin synthetase: bioD.
* Biotin <=> Biotinyl-5'-AMP. ATP + Biotin <=> Diphosphate + Biotinyl-5'-AMP (R01074, EC 6.3.4.15). Catalysed by BirA family transcriptional regulator, biotin operon repressor / biotin---[acetyl-CoA-carboxylase] ligase: birA (LI0026).
* Biotinyl-5'-AMP <=> Holo-[carboxylase]. Biotinyl-5'-AMP + Apo-[carboxylase] <=> AMP + Holo-[carboxylase] (R05145, EC 6.3.4.15). Catalysed by BirA family transcriptional regulator, biotin operon repressor / biotin---[acetyl-CoA-carboxylase] ligase: birA.
* HCO3- <=> CO2. HCO3- + H+ <=> CO2 + H2O (R10092, EC 4.2.1.1). Catalysed by carbonic anhydrase: cynT (LI0467).
* Starch <=> Dextrin. Starch <=> Dextrin + Maltose (R02112, EC 3.2.1.1). Catalysed by alpha-amylase: amyA (LI0331).
* Maltodextrin <=> Maltose. Maltodextrin + H2O <=> Maltose (R11262, EC 3.2.1.1). Catalysed by alpha-amylase: amyA.
* S-Adenosyl-L-homocysteine <=> S-Inosyl-L-homocysteine. S-Adenosyl-L-homocysteine + H2O <=> S-Inosyl-L-homocysteine + Ammonia (R00193, EC 3.5.4.28). Catalysed by 5-methylthioadenosine/S-adenosylhomocysteine deaminase: LI0478.
* Propanoate <=> Propanoyl phosphate. ATP + Propanoate <=> ADP + Propanoyl phosphate (R01353, EC 2.7.2.1). Catalysed by acetate kinase: ackA.
* D-Tagatose 6-phosphate <=> D-Tagatose 1,6-bisphosphate. D-Tagatose 6-phosphate + ATP <=> D-Tagatose 1,6-bisphosphate + ADP (R03236, EC 2.7.1.11). Catalysed by 6-phosphofructokinase 1: pfp.
* D-Tagatose 6-phosphate <=> D-Tagatose 1,6-bisphosphate. CTP + D-Tagatose 6-phosphate <=> CDP + D-Tagatose 1,6-bisphosphate (R03237, EC 2.7.1.11). Catalysed by 6-phosphofructokinase 1: pfp.
* D-Tagatose 6-phosphate <=> D-Tagatose 1,6-bisphosphate. UTP + D-Tagatose 6-phosphate <=> UDP + D-Tagatose 1,6-bisphosphate (R03238, EC 2.7.1.11). Catalysed by 6-phosphofructokinase 1: pfp.
* D-Tagatose 6-phosphate <=> D-Tagatose 1,6-bisphosphate. ITP + D-Tagatose 6-phosphate <=> IDP + D-Tagatose 1,6-bisphosphate (R03239, EC 2.7.1.11). Catalysed by 6-phosphofructokinase 1: pfp.
* 3'-Phosphoadenylyl sulfate <=> Adenylyl sulfate. 3'-Phosphoadenylyl sulfate + H2O <=> Adenylyl sulfate + Orthophosphate (R00508, EC 3.1.3.7). Catalysed by bifunctional oligoribonuclease and PAP phosphatase NrnA: mgpa (LI0536).
* sn-Glycerol 3-phosphate <=> Glycerone phosphate. sn-Glycerol 3-phosphate + NAD+ <=> Glycerone phosphate + NADH + H+ (R00842, EC 1.1.1.94). Catalysed by glycerol-3-phosphate dehydrogenase (NAD(P)+): gpsA (LI0828).
* sn-Glycerol 3-phosphate <=> Glycerone phosphate. sn-Glycerol 3-phosphate + NADP+ <=> Glycerone phosphate + NADPH + H+ (R00844, EC 1.1.1.94). Catalysed by glycerol-3-phosphate dehydrogenase (NAD(P)+): gpsA.
* sn-Glycerol 3-phosphate <=> Glycerone phosphate. sn-Glycerol 3-phosphate + FAD <=> Glycerone phosphate + FADH2 (R00848, EC 1.1.5.3). Catalysed by glycerol-3-phosphate dehydrogenase: glpA (LI1086); glycerol-3-phosphate dehydrogenase subunit B: LI1085; glycerol-3-phosphate dehydrogenase subunit C: LI1084.
* sn-Glycerol 3-phosphate <=> 1-Acyl-sn-glycerol 3-phosphate. Acyl phosphate + sn-Glycerol 3-phosphate <=> 1-Acyl-sn-glycerol 3-phosphate + Orthophosphate (R12241, EC 2.3.1.275). Catalysed by acyl phosphate:glycerol-3-phosphate acyltransferase: LI0198.
* 1,2-Diacyl-sn-glycerol <=> Phosphatidate. ATP + 1,2-Diacyl-sn-glycerol <=> ADP + Phosphatidate (R02240, EC 2.7.1.107). Catalysed by diacylglycerol kinase (ATP): dgkA (LI0101).
* Phytic acid <=> Inositol 1,2,3,5,6-pentakisphosphate. Phytic acid + H2O <=> Inositol 1,2,3,5,6-pentakisphosphate + Orthophosphate (R03372, EC 3.1.3.26). Catalysed by 4-phytase / acid phosphatase: LI0436, LI0438.
* CDP-diacylglycerol <=> Phosphatidylglycerophosphate. CDP-diacylglycerol + sn-Glycerol 3-phosphate <=> CMP + Phosphatidylglycerophosphate (R01801, EC 2.7.8.5). Catalysed by CDP-diacylglycerol---glycerol-3-phosphate 3-phosphatidyltransferase: pgsA (LI0373).
* Phosphatidylglycerophosphate <=> Phosphatidylglycerol. Phosphatidylglycerophosphate + H2O <=> Phosphatidylglycerol + Orthophosphate (R02029, EC 3.1.3.27). Catalysed by phosphatidylglycerophosphatase A: pgpA (LI0564).
* Cardiolipin <=> Phosphatidylglycerol. 2 Phosphatidylglycerol <=> Cardiolipin + Glycerol (R07390, EC 2.7.8.-). Catalysed by cardiolipin synthase A/B: cls (LI0593).
* D-Glucose 6-phosphate <=> D-Glucose. ATP + D-Glucose <=> ADP + D-Glucose 6-phosphate (R00299, EC 2.7.1.2). Catalysed by glucokinase: glk.
* D-Glucose 6-phosphate <=> D-Fructose 6-phosphate (R00771, EC 5.3.1.9). Catalysed by glucose-6-phosphate isomerase: pgi.
* Cys-Gly <=> Glycine + L-Cysteine. Cys-Gly + H2O <=> L-Cysteine + Glycine (R00899, EC 3.4.11.1). Catalysed by leucyl aminopeptidase: pepA (LI0686).
* R-S-Cysteinylglycine <=> S-Substituted L-cysteine. R-S-Cysteinylglycine + H2O <=> S-Substituted L-cysteine + Glycine (R04951, EC 3.4.11.1). Catalysed by leucyl aminopeptidase: pepA.
* Nitroalkane <=> Nitrite. Ethylnitronate + Oxygen + Reduced FMN <=> Acetaldehyde + Nitrite + FMN + H2O (R00025, EC 1.13.12.16). Catalysed by nitronate monooxygenase: ncd2 (LI1075).
* 4-Hydroxy-2-oxoglutarate <=> Glyoxylate. 4-Hydroxy-2-oxoglutarate <=> Pyruvate + Glyoxylate (R00470, EC 4.1.3.16). Catalysed by 4-hydroxy-2-oxoglutarate aldolase: dapA.
* L-Asparagine <=> L-Aspartate. ATP + L-Aspartate + L-Glutamine + H2O <=> AMP + Diphosphate + L-Asparagine + L-Glutamate (R00578, EC 6.3.5.4). Catalysed by asparagine synthase (glutamine-hydrolysing): asnB (LIB007).
* ITP <=> IMP. ITP + H2O <=> IMP + Diphosphate (R00720, EC 3.6.1.66). Catalysed by XTP/dITP diphosphohydrolase: LI0679.
* ITP <=> IDP. ATP + IDP <=> ADP + ITP (R00722, EC 2.7.4.6). Catalysed by nucleoside-diphosphate kinase: ndk.
* Acyl-[acyl-carrier protein] <=> trans-2,3-Dehydroacyl-[acyl-carrier protein]. Acyl-[acyl-carrier protein] + NADP+ <=> trans-2,3-Dehydroacyl-[acyl-carrier protein] + NADPH + H+ (R01404, EC 1.3.1.10). Catalysed by enoyl-[acyl-carrier protein] reductase I: fabI.
* Deoxycytidine <=> dCMP. dCMP + H2O <=> Deoxycytidine + Orthophosphate (R01664, EC 3.1.3.5). Catalysed by 5'/3'-nucleotidase: surE; 5'-nucleotidase / UDP-sugar diphosphatase: LI1171.
* (R)-S-Lactoylglutathione <=> (R)-Lactate. (R)-S-Lactoylglutathione + H2O <=> Glutathione + (R)-Lactate (R01736, EC 3.1.2.6). Catalysed by hydroxyacylglutathione hydrolase: gloB (LI0655).
* Nicotinamide-beta-riboside <=> Nicotinamide D-ribonucleotide. Nicotinamide D-ribonucleotide + H2O <=> Nicotinamide-beta-riboside + Orthophosphate (R02323, EC 3.1.3.5). Catalysed by 5'/3'-nucleotidase: surE; 5'-nucleotidase / UDP-sugar diphosphatase: LI1171.
* Nicotinamide D-ribonucleotide <=> NAD+. ATP + Nicotinamide D-ribonucleotide <=> Diphosphate + NAD+ (R00137, EC 2.7.7.18). Catalysed by nicotinate-nucleotide adenylyltransferase: ybeN.
* Deoxyuridine <=> dUMP. dUMP + H2O <=> Deoxyuridine + Orthophosphate (R02102, EC 3.1.3.5). Catalysed by 5'/3'-nucleotidase: surE; 5'-nucleotidase / UDP-sugar diphosphatase: LI1171.
* beta-D-Fructose 6-phosphate <=> alpha-D-Glucose 6-phosphate. alpha-D-Glucose 6-phosphate <=> beta-D-Fructose 6-phosphate (R02740, EC 5.3.1.9). Catalysed by glucose-6-phosphate isomerase: pgi.
* 3-Oxoacyl-[acyl-carrier protein] <=> (3R)-3-Hydroxyacyl-[acyl-carrier protein]. (3R)-3-Hydroxyacyl-[acyl-carrier protein] + NADP+ <=> 3-Oxoacyl-[acyl-carrier protein] + NADPH + H+ (R02767, EC 1.1.1.100). Catalysed by 3-oxoacyl-[acyl-carrier protein] reductase: fabG, LI0419.
* (3R)-3-Hydroxyacyl-[acyl-carrier protein] <=> trans-2,3-Dehydroacyl-[acyl-carrier protein]. (3R)-3-Hydroxyacyl-[acyl-carrier protein] <=> trans-2,3-Dehydroacyl-[acyl-carrier protein] + H2O (R10208, EC 4.2.1.59). Catalysed by 3-hydroxyacyl-[acyl-carrier-protein] dehydratase: fabZ.
* UDP-N-acetylmuramoyl-L-alanine <=> UDP-N-acetylmuramoyl-L-alanyl-D-glutamate. ATP + UDP-N-acetylmuramoyl-L-alanine + D-Glutamate <=> ADP + Orthophosphate + UDP-N-acetylmuramoyl-L-alanyl-D-glutamate (R02783, EC 6.3.2.9). Catalysed by UDP-N-acetylmuramoylalanine--D-glutamate ligase: murD (LI1102).
* UDP-N-acetylmuramoyl-L-alanyl-gamma-D-glutamyl-L-lysine <=> UDPMurNAc(oyl-L-Ala-D-gamma-Glu-L-Lys-D-Ala-D-Ala). ATP + UDP-N-acetylmuramoyl-L-alanyl-gamma-D-glutamyl-L-lysine + D-Alanyl-D-alanine <=> ADP + Orthophosphate + UDPMurNAc(oyl-L-Ala-D-gamma-Glu-L-Lys-D-Ala-D-Ala) (R04573, EC 6.3.2.10). Catalysed by UDP-N-acetylmuramoyl-tripeptide--D-alanyl-D-alanine ligase: murF.
* UDPMurNAc(oyl-L-Ala-D-gamma-Glu-L-Lys-D-Ala-D-Ala) <=> MurAc(oyl-L-Ala-D-gamma-Glu-L-Lys-D-Ala-D-Ala)-diphospho-undecaprenol. UDPMurNAc(oyl-L-Ala-D-gamma-Glu-L-Lys-D-Ala-D-Ala) + di-trans,poly-cis-Undecaprenyl phosphate <=> UMP + MurAc(oyl-L-Ala-D-gamma-Glu-L-Lys-D-Ala-D-Ala)-diphospho-undecaprenol (R05629, EC 2.7.8.13). Catalysed by phospho-N-acetylmuramoyl-pentapeptide-transferase: mraY.
* MurAc(oyl-L-Ala-D-gamma-Glu-L-Lys-D-Ala-D-Ala)-diphospho-undecaprenol <=> Undecaprenyl-diphospho-N-acetylmuramoyl-(N-acetylglucosamine)-L-alanyl-gamma-D-glutamyl-L-lysyl-D-alanyl-D-alanine. MurAc(oyl-L-Ala-D-gamma-Glu-L-Lys-D-Ala-D-Ala)-diphospho-undecaprenol + UDP-N-acetyl-alpha-D-glucosamine <=> Undecaprenyl-diphospho-N-acetylmuramoyl-(N-acetylglucosamine)-L-alanyl-gamma-D-glutamyl-L-lysyl-D-alanyl-D-alanine + UDP (R05662, EC 2.4.1.227). Catalysed by UDP-N-acetylglucosamine--N-acetylmuramyl-(pentapeptide) pyrophosphoryl-undecaprenol N-acetylglucosamine transferase: murG.
* XTP <=> Xanthosine 5'-phosphate. XTP + H2O <=> Xanthosine 5'-phosphate + Diphosphate (R02720, EC 3.6.1.66). Catalysed by XTP/dITP diphosphohydrolase: LI0679.
* Pantetheine <=> Pantetheine 4'-phosphate. ATP + Pantetheine <=> ADP + Pantetheine 4'-phosphate (R02971, EC 2.7.1.33). Catalysed by type III pantothenate kinase: LI0090.
* UDP-N-acetylmuramoyl-L-alanine <=> UDP-N-acetylmuramate. ATP + UDP-N-acetylmuramate + L-Alanine <=> ADP + Orthophosphate + UDP-N-acetylmuramoyl-L-alanine (R03193, EC 6.3.2.8). Catalysed by UDP-N-acetylmuramate--alanine ligase: murC (LI1105).
* 3'-AMP <=> Adenosine. 3'-AMP + H2O <=> Adenosine + Orthophosphate (R01562, EC 3.1.3.6). Catalysed by 5'/3'-nucleotidase: surE.
* 3'-UMP <=> Uridine. 3'-UMP + H2O <=> Uridine + Orthophosphate (R01877, EC 3.1.3.6). Catalysed by 5'/3'-nucleotidase: surE.
* Carbamate <=> Carbamoyl phosphate. ATP + Carbamate <=> ADP + Carbamoyl phosphate (R01395, EC 6.3.5.5). Catalysed by carbamoyl-phosphate synthase large subunit: carB; carbamoyl-phosphate synthase small subunit: carA.
* D-Allose 6-phosphate <=> D-Allulose 6-phosphate (R09030, EC 5.3.1.6). Catalysed by ribose 5-phosphate isomerase B: rpiB.
* Selenophosphoric acid <=> L-Selenocysteinyl-tRNA(Sec). L-Seryl-tRNA(Sec) + Selenophosphoric acid <=> L-Selenocysteinyl-tRNA(Sec) + Orthophosphate (R08219, EC 2.9.1.1). Catalysed by L-seryl-tRNA(Ser) seleniumtransferase: selA (LI0132).
* Glutaminyl-tRNA <=> L-Glutamine. ATP + L-Glutamine + tRNA(Gln) <=> AMP + Diphosphate + Glutaminyl-tRNA (R03652, EC 6.1.1.18). Catalysed by glutaminyl-tRNA synthetase: glnS (LI0493).
* Glutaminyl-tRNA <=> L-Glutamyl-tRNA(Gln). Glutaminyl-tRNA + L-Glutamate + Orthophosphate + ADP <=> L-Glutamyl-tRNA(Gln) + L-Glutamine + ATP + H2O (R03905, EC 6.3.5.7). Catalysed by aspartyl-tRNA(Asn)/glutamyl-tRNA(Gln) amidotransferase subunit A: LI0885; aspartyl-tRNA(Asn)/glutamyl-tRNA(Gln) amidotransferase subunit B: gatB (LI1007); aspartyl-tRNA(Asn)/glutamyl-tRNA(Gln) amidotransferase subunit C: LI0886.
* 3'-CMP <=> Cytidine. 3'-CMP + H2O <=> Cytidine + Orthophosphate (R02370, EC 3.1.3.6). Catalysed by 5'/3'-nucleotidase: surE.
* L-Selenomethionine <=> Selenomethionyl-tRNA(Met). ATP + L-Selenomethionine + tRNA(Met) <=> AMP + Diphosphate + Selenomethionyl-tRNA(Met) (R04773, EC 6.1.1.10). Catalysed by methionyl-tRNA synthetase: metG (LI1183).
* Guanosine 3'-phosphate <=> Guanosine. Guanosine 3'-phosphate + H2O <=> Guanosine + Orthophosphate (R02148, EC 3.1.3.6). Catalysed by 5'/3'-nucleotidase: surE.
* (S)-2-Aminobutanoate <=> 2-Oxobutanoate. (S)-2-Aminobutanoate + 2-Oxoglutarate <=> 2-Oxobutanoate + L-Glutamate (R10991, EC 2.6.1.42). Catalysed by branched-chain amino acid aminotransferase: livE, LI0950.
* H. pylori KDO2-lipid IVA <=> Stearoyl-KDO2-lipid IVA. Octadecanoyl-[acyl-carrier protein] + H. pylori KDO2-lipid IVA <=> Stearoyl-KDO2-lipid IVA + Acyl-carrier protein (R12193, EC 2.3.1.-). Catalysed by Kdo2-lipid IVA lauroyltransferase/acyltransferase: htrB.
* Acyl-[acyl-carrier protein] <=> Acyl phosphate. Acyl-[acyl-carrier protein] + Orthophosphate <=> Acyl phosphate + Acyl-carrier protein (R12240, EC 2.3.1.274). Catalysed by phosphate acyltransferase: plsX (LI0163).
* Acyl-[acyl-carrier protein] + Malonyl-[acyl-carrier protein] <=> 3-Oxoacyl-[acyl-carrier protein] + CO2 + Acyl-carrier protein (R02768, EC 2.3.1.179). Catalysed by 3-oxoacyl-[acyl-carrier-protein] synthase II: fabF_fabB.

Other genes on the map:
* atpA (LI1057): F0F1-type ATP synthase, subunit a [K02108]
* atpF (LI0399): F0F1-type ATP synthase, subunit b [K02109]
* atpC (LI1058): F0F1-type ATP synthase, subunit c [K02110]
* atpD (LI0401): F1F0-ATPase alpha subunit [K02111; EC 7.1.2.2, 7.2.2.1]
* atpB (LI0403): proton ATPase beta subunit [K02112; EC 7.1.2.2, 7.2.2.1]
* atpE (LI0400): F1F0-ATPase delta subunit [K02113]
* atpA (LI0404): ATP synthase epsilon chain (ATP synthase F1 sector epsilon subunit) [K02114]
* atpC (LI0402): F0F1-type ATP synthase, subunit c [K02115]
* rfaF (LI0698): ADP-heptose:LPS heptosyltransferase II [K02843; EC 2.4.99.24]
* LI0846: Lipopolysaccharide core biosynthesis protein RfaG (Glucosyltransferase I) [K02844; EC 2.4.1.-]
* rfaF_rfaQ (LI0092): ADP-heptose:LPS heptosyltransferase [K02849; EC 2.4.99.25]
* ftsI (LI1098): cell division protein FtsI/penicillin-binding protein 2 [K03587; EC 3.4.16.4]
* flgE (LI0347): Flagellar hook protein FlgE [K05366; EC 2.4.99.28, 3.4.16.4]
* LI0395: cell division protein FtsI/penicillin-binding protein 2 [K05515; EC 3.4.16.4]

Modules complete in this genome:
* Lysine biosynthesis, DAP aminotransferase pathway, aspartate => lysine (M00527)
* C10-C20 isoprenoid biosynthesis, bacteria (M00364)
* Ornithine biosynthesis, glutamate => ornithine (M00028)
* Adenine ribonucleotide biosynthesis, IMP => ADP,ATP (M00049)
* Guanine ribonucleotide biosynthesis, IMP => GDP,GTP (M00050)
* Pyrimidine ribonucleotide biosynthesis, UMP => UDP/UTP,CDP/CTP (M00052)
* Deoxyribonucleotide biosynthesis, ADP/GDP/CDP/UDP => dATP/dGTP/dCTP/dUTP (M00053)
* CMP-KDO biosynthesis, ribulose-5P => CMP-KDO (M00063)
* ADP-LDmanHep biosynthesis, sedoheptulose-7P => ADP-LDmanHep (M00064)
* C1-unit interconversion, prokaryotes (M00140)
* Glycolysis, core module involving three-carbon compounds (M00002)
* PRPP biosynthesis, ribose-5P => PRPP (M00005)
* Glycolysis (Embden-Meyerhof pathway), glucose => pyruvate (M00001)
* NAD biosynthesis, aspartate => quinolinate => NAD (M00115)
* Pentose phosphate pathway, non-oxidative phase, fructose-6P => ribose-5P (M00007)
* Biotin biosynthesis, pimeloyl-ACP/CoA => biotin (M00123)
* C5 isoprenoid biosynthesis, non-mevalonate pathway (M00096)
* UDP-Glc biosynthesis, Glc => UDP-Glc (M00549)
* Pimeloyl-ACP biosynthesis, BioC-BioH pathway, malonyl-ACP => pimeloyl-ACP (M00572)
* F-type ATPase, prokaryotes and chloroplasts (M00157)
* Phosphate acetyltransferase-acetate kinase pathway, acetyl-CoA => acetate (M00579)
* Fatty acid biosynthesis, elongation (M00083)
* Pyruvate oxidation, pyruvate => acetyl-CoA (M00307)
* Phosphatidylethanolamine (PE) biosynthesis, PA => PS => PE (M00093)
* Arginine biosynthesis, ornithine => arginine (M00844)
* Heme biosynthesis, archaea, siroheme => heme (M00847)
* dTDP-L-Rha biosynthesis, Glc-1P => dTDP-L-Rha (M00793)
* Pyrimidine deoxyribonucleotide biosynthesis, UDP => dTTP (M00938)
* UDP-GlcNAc biosynthesis, prokaryotes, Fru-6P => UDP-GlcNAc (M00909)
* UDP-MurNAc biosynthesis, Fru-6P => UDP-MurNAc (M00995)
* GDP-L-Fuc biosynthesis, GDP-Man => GDP-L-Fuc (M01016)
* PreQ1 biosynthesis, GTP => 7-Aminomethyl-7-deazaguanine (M00988)
* UDP-GlcA/GalA biosynthesis, UDP-Glc => UDP-GlcA => UDP-GalA (M00999)
* GDP-D-Rha4N biosynthesis, Fru-6P => GDP-D-Rha4N (M01006)
* GDP-Man biosynthesis, Fru-6P => GDP-Man (M01000)

Related pathways:
* Glycolysis / Gluconeogenesis; Citrate cycle (TCA cycle); Pentose phosphate pathway; Pentose and glucuronate interconversions; Fructose and mannose metabolism; Galactose metabolism; Ascorbate and aldarate metabolism; Fatty acid biosynthesis; Ubiquinone and other terpenoid-quinone biosynthesis; Oxidative phosphorylation; Arginine biosynthesis; Purine metabolism; Pyrimidine metabolism; Alanine, aspartate and glutamate metabolism; Glycine, serine and threonine metabolism; Monobactam biosynthesis; Cysteine and methionine metabolism; Valine, leucine and isoleucine degradation; Valine, leucine and isoleucine biosynthesis; Lysine biosynthesis; Arginine and proline metabolism; Tryptophan metabolism; Phenylalanine, tyrosine and tryptophan biosynthesis; Taurine and hypotaurine metabolism; Selenocompound metabolism; D-Amino acid metabolism; Glutathione metabolism; Starch and sucrose metabolism; Amino sugar and nucleotide sugar metabolism; Streptomycin biosynthesis; Polyketide sugar unit biosynthesis; Acarbose and validamycin biosynthesis; Lipopolysaccharide biosynthesis; O-Antigen nucleotide sugar biosynthesis; Exopolysaccharide biosynthesis; Peptidoglycan biosynthesis; Teichoic acid biosynthesis; Glycerolipid metabolism; Inositol phosphate metabolism; Glycerophospholipid metabolism; Pyruvate metabolism; Glyoxylate and dicarboxylate metabolism; Propanoate metabolism; Butanoate metabolism; One carbon pool by folate; Methane metabolism; Carbon fixation by Calvin cycle; Other carbon fixation pathways; Thiamine metabolism; Riboflavin metabolism; Nicotinate and nicotinamide metabolism; Pantothenate and CoA biosynthesis; Biotin metabolism; Folate biosynthesis; Porphyrin metabolism; Terpenoid backbone biosynthesis; Nitrogen metabolism
